One subsystem of 16bestgem Ectocarpus sp6 SP, a genome-scale metabolic model of Ectocarpus: 4 reactions and 8 genes.

- 5-formimidoyltetrahydrofolate + 2 H+ <-> ammonium + a 5,10-methenyltetrahydrofolate in the cytosol. formimidoyltetrahydrofolate cyclodeaminase, encoded by Ecto_sp6_S_contig11_1429_1.
- a 5,10-methenyltetrahydrofolate + H2O <-> an N10-formyltetrahydrofolate + H+ in the cytosol. 5,10-Methenyltetrahydrofolate 5-hydrolase(decyclizing), encoded by (Ecto_sp6_S_contig31_9456_1) or (Ecto_sp6_S_contig59_14439_1) or (Ecto_sp6_S_contig72_16372_1).
- an N10-formyltetrahydrofolate + H2O -> a tetrahydrofolate + formate + H+ in the cytosol. 10-Formyltetrahydrofolate amidohydrolase, encoded by Ecto_sp6_S_contig43_12197_1.
- H+ + H2O + guanine -> ammonium + xanthine in the cytosol. Guanine aminohydrolase, encoded by (Ecto_sp6_S_contig6_14546_1) or (Ecto_sp6_S_contig125_2454_1) or (Ecto_sp6_S_contig21_6627_1).

Genes: Ecto_sp6_S_contig11_1429_1, Ecto_sp6_S_contig43_12197_1, Ecto_sp6_S_contig6_14546_1, Ecto_sp6_S_contig125_2454_1, Ecto_sp6_S_contig21_6627_1, Ecto_sp6_S_contig31_9456_1, Ecto_sp6_S_contig59_14439_1, Ecto_sp6_S_contig72_16372_1

Subsystem: purine nucleobases degradation I (anaerobic)